Pathway: Carbon fixation in photosynthetic organisms - Delftia sp. UGAL515B_04
KEGG pathway delu00710
Organism: Delftia sp. UGAL515B_04 (Prokaryotes > Bacteria > Betaproteobacteria > Delftia)
Derived from the reference map by orthology, which does not show that the pathway is active here.
Only part of this genome's gene assignments is listed here.
Class: Metabolism > Energy metabolism

[Reactions]
- 3-Phospho-D-glyceroyl phosphate => D-Glyceraldehyde 3-phosphate. D-Glyceraldehyde 3-phosphate + Orthophosphate + NAD+ <=> 3-Phospho-D-glyceroyl phosphate + NADH + H+ (R01061, EC 1.2.1.12). Catalysed by glyceraldehyde 3-phosphate dehydrogenase (phosphorylating): gap (OK021_03810).
- D-Glyceraldehyde 3-phosphate <=> Glycerone phosphate (R01015, EC 5.3.1.1). Catalysed by triosephosphate isomerase (TIM): tpiA (OK021_13495).
- D-Ribose 5-phosphate <=> D-Ribulose 5-phosphate (R01056, EC 5.3.1.6). Catalysed by ribose 5-phosphate isomerase A: rpiA (OK021_19405).
- Phosphoenolpyruvate => Oxaloacetate. Orthophosphate + Oxaloacetate <=> H2O + Phosphoenolpyruvate + CO2 (R00345, EC 4.1.1.31). Catalysed by phosphoenolpyruvate carboxylase: ppc (OK021_27430).
